One subsystem of 160490.10 (emmamglass/PATHGENN), a genome-scale metabolic model of Streptococcus pyogenes M1 GAS: 3 reactions and 4 genes.
The model file names no subsystems; reactions are grouped by the subsystem or pathway that their identifiers have in BiGG, VMH, KEGG or MetaCyc, so a group may be only a fragment of its pathway.
The model names genes by KEGG entries, such as spy:SPy_0720. These are probably homologs, not this organism's own genes.

1. 3'-Phospho-5'-Adenylyl Sulfate 3'-Phosphohydrolase, EC 3.1.3.7
   3-phosphoadenylylsulfate + H2O => Phosphate + APS  (cytosol)
   Genes: spy:SPy_0720 or roc:HF520_08895

2. alkanesulfonate, reduced-FMN:oxygen oxidoreductase, EC 1.14.14.5
   Alkanesulfonate + O2 + FMNH2 <=> H2O + FMN + Sulfite + RCHO  (cytosol)
   Genes: pam:PANA_1376

3. thiosulfate:cyanide sulfurtranserase, EC 2.8.1.1
   HCN + H2S2O3 <=> Thiocyanate + H+ + Sulfite  (cytosol)
   Genes: frx:F7310_00590

Subsystem: Sulfur metabolism